filtered-Reactions.tbl (DriesClose/Validation-PaRMMoSaHN): CDP-6-deoxy-D-gulose biosynthesis
Organism: an organism or community that the file does not name
5 reactions and 2 genes.

reaction | equation | compartment | EC | gene rule | PMID
alpha-D-Glucose 1-phosphate 1,6-phosphomutase | Glucose-1-phosphate ⇌ D-glucose-6-phosphate | cytosol | 5.4.2.2, 2.7.5.1 | KMAKEL_07510 | -
D-Ribose 1,5-phosphomutase | Ribose 1-phosphate ⇌ ribose-5-phosphate | cytosol | 5.4.2.7, 2.7.5.6 | KMAKEL_07510 or KMAKEL_08225 | -
alpha-D-Hexose 1-phosphate 1,6-phosphomutase | alpha-D-Hexose 1-phosphate ⇌ alpha-D-Hexose 6-phosphate | cytosol | 5.4.2.2, 2.7.5.1 | KMAKEL_07510 | -
alpha-D-glucose 1,6-phosphomutase | Glucose-1-phosphate ⇌ beta-D-Glucose 6-phosphate | cytosol | 5.4.2.2, 2.7.5.1 | KMAKEL_07510 | -
D-Ribose 1,5-phosphomutase | Ribose 1-phosphate ⇌ alpha-D-Ribose 5-phosphate | cytosol | 5.4.2.7, 2.7.5.6 | KMAKEL_07510 or KMAKEL_08225 | -